One subsystem of EMBL GEMs Kallipyga gabonensis GM4, a genome-scale metabolic model of Kallipyga gabonensis GM4: 20 reactions and 19 genes.
The model file names no subsystems; reactions are grouped by the subsystem or pathway that their identifiers have in BiGG, VMH, KEGG or MetaCyc, so a group may be only a fragment of its pathway.

1. Adenylosuccinate synthase, EC 6.3.4.4
   L-Aspartate + GTP + IMP → N6-(1,2-Dicarboxyethyl)-AMP + GDP + 2 H+ + Phosphate  (cytosol)

2. Adenylsuccinate lyase, EC 4.3.2.2
   N6-(1,2-Dicarboxyethyl)-AMP ⇌ AMP + Fumarate  (cytosol)
   Genes: WP_053942918.1

3. Adenylosuccinate lyase, EC 4.3.2.2
   (S)-2-[5-Amino-1-(5-phospho-D-ribosyl)imidazole-4-carboxamido]succinate ⇌ 5-Amino-1-(5-Phospho-D-ribosyl)imidazole-4-carboxamide + Fumarate  (cytosol)
   Genes: WP_053942918.1

4. Phosphoribosylaminoimidazolecarboxamide formyltransferase, EC 2.1.2.3
   10-Formyltetrahydrofolate + 5-Amino-1-(5-Phospho-D-ribosyl)imidazole-4-carboxamide ⇌ 5-Formamido-1-(5-phospho-D-ribosyl)imidazole-4-carboxamide + 5,6,7,8-Tetrahydrofolate  (cytosol)
   Genes: WP_053942917.1

5. IMP cyclohydrolase, EC 3.5.4.10
   H2O + IMP ⇌ 5-Formamido-1-(5-phospho-D-ribosyl)imidazole-4-carboxamide  (cytosol)
   Genes: WP_053942917.1

6. Phosphoribosylglycinamide formyltransferase, EC 2.1.2.2
   10-Formyltetrahydrofolate + N1-(5-Phospho-D-ribosyl)glycinamide ⇌ N2-Formyl-N1-(5-phospho-D-ribosyl)glycinamide + H+ + 5,6,7,8-Tetrahydrofolate  (cytosol)
   Genes: WP_053942919.1

7. Phosphoribosylformylglycinamidine synthase, EC 6.3.5.3
   ATP + N2-Formyl-N1-(5-phospho-D-ribosyl)glycinamide + L-Glutamine + H2O → ADP + 2-(Formamido)-N1-(5-phospho-D-ribosyl)acetamidine + L-Glutamate + H+ + Phosphate  (cytosol)
   Genes: WP_053942915.1

8. Phosphoribosylaminoimidazole synthase, EC 6.3.3.1
   ATP + 2-(Formamido)-N1-(5-phospho-D-ribosyl)acetamidine → ADP + 5-amino-1-(5-phospho-D-ribosyl)imidazole + 2 H+ + Phosphate  (cytosol)
   Genes: WP_053942920.1

9. Aspartate carbamoyltransferase, EC 2.1.3.2
   L-Aspartate + Carbamoyl phosphate → N-Carbamoyl-L-aspartate + H+ + Phosphate  (cytosol)
   Genes: WP_053943024.1 and WP_053943025.1

10. Dihydroorotase, EC 3.5.2.3
   (S)-Dihydroorotate + H2O ⇌ N-Carbamoyl-L-aspartate + H+  (cytosol)
   Genes: WP_053943029.1

11. CTP synthase (glutamine), EC 6.3.4.2
   ATP + L-Glutamine + H2O + UTP → ADP + CTP + L-Glutamate + 2 H+ + Phosphate  (cytosol)
   Genes: WP_053943219.1

12. Dihydoorotic acid dehydrogenase  irreversible, EC 1.3.99.11
   (S)-Dihydroorotate + O2 → Hydrogen peroxide + Orotate  (cytosol)
   Genes: WP_053943517.1 and WP_074017965.1

13. Orotate phosphoribosyltransferase, EC 2.4.2.10
   Orotidine 5'-phosphate + Diphosphate ⇌ Orotate + 5-Phospho-alpha-D-ribose 1-diphosphate  (cytosol)
   Genes: WP_053943026.1

14. Glutamine phosphoribosyldiphosphate amidotransferase, EC 2.4.2.14
   L-Glutamine + H2O + 5-Phospho-alpha-D-ribose 1-diphosphate → L-Glutamate + Diphosphate + 5-Phospho-beta-D-ribosylamine  (cytosol)
   Genes: WP_053942921.1

15. Phosphoribosylglycinamide synthase, EC 6.3.4.13
   ATP + Glycine + 5-Phospho-beta-D-ribosylamine ⇌ ADP + N1-(5-Phospho-D-ribosyl)glycinamide + H+ + Phosphate  (cytosol)
   Genes: WP_053942916.1

16. IMP dehydrogenase, EC 1.1.1.205
   H2O + IMP + NAD+ → H+ + NADH + Xanthosine 5'-phosphate  (cytosol)
   Genes: WP_053943143.1

17. GMP synthase, EC 6.3.5.2
   ATP + L-Glutamine + H2O + Xanthosine 5'-phosphate → AMP + L-Glutamate + GMP + 2 H+ + Diphosphate  (cytosol)
   Genes: WP_053942414.1

18. Guanylate kinase  GMPdATP, EC 2.7.4.8
   DATP + GMP ⇌ DADP + GDP  (cytosol)
   Genes: WP_074017974.1

19. Orotidine-5'-phosphate decarboxylase, EC 4.1.1.23
   H+ + Orotidine 5'-phosphate → CO2 + UMP  (cytosol)
   Genes: WP_053943027.1

20. Phosphoribosylaminoimidazolesuccinocarboxamide synthase, EC 6.3.2.6
   5-amino-1-(5-phospho-D-ribosyl)imidazole-4-carboxylate + L-Aspartate + ATP → (S)-2-[5-Amino-1-(5-phospho-D-ribosyl)imidazole-4-carboxamido]succinate + ADP + H+ + Phosphate  (cytosol)
   Genes: WP_019133899.1

Subsystem: Purine and Pyrimidine Biosynthesis